One subsystem of Achromobacter xylosoxidans PCF1_G1418 (cristalzucsd/Achromobacter_xylosoxidans), a genome-scale metabolic model of Achromobacter xylosoxidans: 43 reactions and 44 genes.
The model file names no subsystems; reactions are grouped by the subsystem or pathway that their identifiers have in BiGG, VMH, KEGG or MetaCyc, so a group may be only a fragment of its pathway.

- Stearoyl-CoA (n-C18:0CoA) + FAD <-> FADH2 + Trans-Octadec-2-enoyl-CoA in the cytoplasm. Acyl-CoA dehydrogenase (octadecanoyl-CoA), encoded by fig|222.450.peg.3354.
- (S)-3-Hydroxyoctadecanoyl-CoA <-> Trans-Octadec-2-enoyl-CoA + H2O in the cytoplasm. 3-hydroxyacyl-CoA dehydratase (3-hydroxyoctadecanoyl-CoA) (EC 4.2.1.134, 4.2.1.17), encoded by fig|222.450.peg.1288 or fig|222.450.peg.1287 or fig|222.450.peg.1135 or fig|222.450.peg.801 or fig|222.450.peg.783 or fig|222.450.peg.5215 or fig|222.450.peg.4593 or fig|222.450.peg.4162 or fig|222.450.peg.3965 or fig|222.450.peg.3845 or fig|222.450.peg.3352 or fig|222.450.peg.3334 or fig|222.450.peg.2926.
- Octadecenoyl-CoA (n-C18:1CoA) <-> Trans-Octadec-2-enoyl-CoA in the cytoplasm. 3-cis-2-trans-enoyl-CoA isomerase (EC 5.3.3.8), encoded by fig|222.450.peg.3352.
- Dodecanoyl-CoA (n-C12:0CoA) + FAD <-> FADH2 + Trans-Dodec-2-enoyl-CoA in the cytoplasm. Acyl-CoA dehydrogenase (dodecanoyl-CoA) (EC 1.3.99.3, 1.3.99.-, 1.3.3.6, 1.3.8.8, 1.3.8.7), encoded by fig|222.450.peg.785 or fig|222.450.peg.4160 or fig|222.450.peg.3074.
- (S)-3-Hydroxydodecanoyl-CoA <-> H2O + Trans-Dodec-2-enoyl-CoA in the cytoplasm. 3-hydroxyacyl-CoA dehydratase (3-hydroxydodecanoyl-CoA) (EC 4.2.1.17, 4.2.1.74), encoded by fig|222.450.peg.1288 or fig|222.450.peg.1287 or fig|222.450.peg.1135 or fig|222.450.peg.801 or fig|222.450.peg.783 or fig|222.450.peg.5215 or fig|222.450.peg.4593 or fig|222.450.peg.4162 or fig|222.450.peg.3965 or fig|222.450.peg.3845 or fig|222.450.peg.3352 or fig|222.450.peg.3334 or fig|222.450.peg.2926.
- Octanoyl-CoA (n-C8:0CoA) + FAD <-> FADH2 + Trans-Oct-2-enoyl-CoA in the cytoplasm. Acyl-CoA dehydrogenase (octanoyl-CoA) (EC 1.3.99.3, 1.3.99.-, 1.3.3.6, 1.3.8.8, 1.3.8.7), encoded by fig|222.450.peg.785 or fig|222.450.peg.4160 or fig|222.450.peg.3074.
- (S)-3-Hydroxyoctanoyl-CoA <-> H2O + Trans-Oct-2-enoyl-CoA in the cytoplasm. 3-hydroxyacyl-CoA dehydratase (3-hydroxyoctanoyl-CoA) (EC 4.2.1.17, 4.2.1.74), encoded by fig|222.450.peg.1288 or fig|222.450.peg.1287 or fig|222.450.peg.1287 or fig|222.450.peg.1135 or fig|222.450.peg.1135 or fig|222.450.peg.1135 or fig|222.450.peg.5215 or fig|222.450.peg.5215 or fig|222.450.peg.4162 or fig|222.450.peg.3965 or fig|222.450.peg.3965 or fig|222.450.peg.3352 or fig|222.450.peg.3350 or fig|222.450.peg.3334 or fig|222.450.peg.2926.
- Hexanoyl-CoA (n-C6:0CoA) + FAD <-> FADH2 + Trans-Hex-2-enoyl-CoA in the cytoplasm. Acyl-CoA dehydrogenase (hexanoyl-CoA) (EC 1.3.99.3), encoded by fig|222.450.peg.3354.
- (S)-3-Hydroxyhexanoyl-CoA <-> Trans-Hex-2-enoyl-CoA + H2O in the cytoplasm. 3-hydroxyacyl-CoA dehydratase (3-hydroxyhexanoyl-CoA) (EC 4.2.1.17, 4.2.1.74), encoded by fig|222.450.peg.1288 or fig|222.450.peg.1287 or fig|222.450.peg.1287 or fig|222.450.peg.1135 or fig|222.450.peg.1135 or fig|222.450.peg.1135 or fig|222.450.peg.5215 or fig|222.450.peg.5215 or fig|222.450.peg.4162 or fig|222.450.peg.3965 or fig|222.450.peg.3965 or fig|222.450.peg.3352 or fig|222.450.peg.3350 or fig|222.450.peg.3334 or fig|222.450.peg.2926.
- Decanoyl-CoA (n-C10:0CoA) + FAD <-> FADH2 + Trans-Dec-2-enoyl-CoA in the cytoplasm. Acyl-CoA dehydrogenase (decanoyl-CoA) (EC 1.3.99.3), encoded by fig|222.450.peg.3354.
- (S)-3-Hydroxydecanoyl-CoA <-> Trans-Dec-2-enoyl-CoA + H2O in the cytoplasm. 3-hydroxyacyl-CoA dehydratase (3-hydroxydecanoyl-CoA) (EC 4.2.1.17, 4.2.1.74), no gene assigned.
- Tetradecanoyl-CoA (n-C14:0CoA) + FAD <-> FADH2 + Trans-Tetradec-2-enoyl-CoA in the cytoplasm. Acyl-CoA dehydrogenase (tetradecanoyl-CoA) (EC 1.3.99.3, 1.3.8.9, 1.3.99.-, 1.3.3.6, 1.3.8.8, 1.3.8.7), encoded by fig|222.450.peg.785 or fig|222.450.peg.4160 or fig|222.450.peg.3074.
- (S)-3-Hydroxytetradecanoyl-CoA <-> H2O + Trans-Tetradec-2-enoyl-CoA in the cytoplasm. 3-hydroxyacyl-CoA dehydratase (3-hydroxytetradecanoyl-CoA) (EC 4.2.1.17, 4.2.1.74), no gene assigned.
- Tetradecenoyl-CoA (n-C14:1CoA) <-> Trans-Tetradec-2-enoyl-CoA in the cytoplasm. 3-cis-2-trans-enoyl-CoA isomerase (EC 5.3.3.8), encoded by fig|222.450.peg.3352.
- H+ + 3-Oxooctadecanoyl-CoA + NADH <-> (S)-3-Hydroxyoctadecanoyl-CoA + NAD+ in the cytoplasm. 3-hydroxyacyl-CoA dehydrogenase (3-oxooctadecanoyl-CoA), peroxisomal (EC 1.1.1.35), encoded by fig|222.450.peg.1282 or fig|222.450.peg.5228 or fig|222.450.peg.3350 or fig|222.450.peg.3031.
- 3-Oxooctadecanoyl-CoA + CoA <-> Acetyl-CoA + Palmitoyl-CoA (n-C16:0CoA) in the cytoplasm. Acetyl-CoA acyltransferase (hexadecanoyl-CoA), (r), encoded by fig|222.450.peg.3353 or fig|222.450.peg.3726.
- Acetyl-CoA + ATP + Bicarbonate -> H+ + ADP + Phosphate + Malonyl CoA in the cytoplasm. Acetyl-CoA carboxylase (EC 6.4.1.2), encoded by (fig|222.450.peg.400 and fig|222.450.peg.3297) or fig|222.450.peg.1088 or fig|222.450.peg.1487.
- Malonyl CoA + Acyl carrier protein <-> Malonyl-[acyl-carrier protein] + CoA in the cytoplasm. Malonyl-CoA-ACP transacylase (EC 2.3.1.85, 2.3.1.86, 2.3.1.0, 2.3.1.39, 2.3.1.-), encoded by fig|222.450.peg.386.
- H+ + Acetyl-ACP + Malonyl-[acyl-carrier protein] -> Acetoacetyl-ACP + CO2 + Acyl carrier protein in the cytoplasm. Beta-ketoacyl-ACP synthase (EC 2.3.1.180, 2.3.1.85, 2.3.1.86, 2.3.1.179, 2.3.1.-, 2.3.1.41), encoded by fig|222.450.peg.383.
- Acetyl-CoA + Acyl carrier protein <-> Acetyl-ACP + CoA in the cytoplasm. Acetyl-CoA ACP transacylase (EC 2.3.1.180, 2.3.1.85, 2.3.1.86, 2.3.1.179, 2.3.1.-, 2.3.1.38, 2.3.1.41), encoded by fig|222.450.peg.383 or fig|222.450.peg.4275 or fig|222.450.peg.387 or fig|222.450.peg.5335.
- H+ + Malonyl-[acyl-carrier protein] -> Acetyl-ACP + CO2 in the cytoplasm. Malonyl-ACP decarboxylase (EC 4.1.1.87), encoded by fig|222.450.peg.383.
- H+ + Acetyl-CoA + Malonyl-[acyl-carrier protein] -> Acetoacetyl-ACP + CoA + CO2 in the cytoplasm. Beta-ketoacyl-ACP synthase (2) (EC 2.3.1.180), encoded by fig|222.450.peg.387.
- Acetyl-CoA + Tetradecanoyl-CoA (n-C14:0CoA) <-> 3-Oxohexadecanoyl-CoA + CoA in the cytoplasm. Acetyl-CoA C-acyltransferase (tetradecanoyl-CoA) (r) (EC 2.3.1.9, 2.3.1.16, 2.3.1.155), encoded by fig|222.450.peg.1597 or fig|222.450.peg.5182 or fig|222.450.peg.4161 or fig|222.450.peg.3852 or fig|222.450.peg.3563 or fig|222.450.peg.3556 or fig|222.450.peg.3353 or fig|222.450.peg.3349 or fig|222.450.peg.3076 or fig|222.450.peg.3726.
- 3-Oxohexadecanoyl-CoA + H+ + NADH <-> NAD+ + (S)-3-Hydroxyhexadecanoyl-CoA in the cytoplasm. 3-hydroxyacyl-CoA dehydrogenase (3-oxohexadecanoyl-CoA) (EC 1.1.1.35, 1.1.1.211), encoded by fig|222.450.peg.1282 or fig|222.450.peg.5228 or fig|222.450.peg.4162 or fig|222.450.peg.4162 or fig|222.450.peg.3350 or fig|222.450.peg.3031.
- (S)-3-Hydroxyhexadecanoyl-CoA <-> H2O + Trans-Hexadec-2-enoyl-CoA in the cytoplasm. 3-hydroxyacyl-CoA dehydratase (3-hydroxyhexadecanoyl-CoA) (EC 4.2.1.17, 4.2.1.74), encoded by fig|222.450.peg.3352.
- Palmitoyl-CoA (n-C16:0CoA) + FAD <-> FADH2 + Trans-Hexadec-2-enoyl-CoA in the cytoplasm. Acyl-CoA dehydrogenase (hexadecanoyl-CoA) (EC 1.3.99.3, 1.3.8.9, 1.3.99.-, 1.3.3.6, 1.3.8.8, 1.3.8.7), encoded by fig|222.450.peg.785 or fig|222.450.peg.4160 or fig|222.450.peg.3074.
- Hexadecenoyl-CoA (n-C16:1CoA) <-> Trans-Hexadec-2-enoyl-CoA in the cytoplasm. 3-cis-2-trans-enoyl-CoA isomerase (EC 5.3.3.8), encoded by fig|222.450.peg.3352.
- Acetyl-CoA + Butanoyl-CoA <-> 3-Oxohexanoyl-CoA + CoA in the cytoplasm. Acetyl-CoA C-acyltransferase (butanoyl-CoA) (r) (EC 2.3.1.9, 2.3.1.16), encoded by fig|222.450.peg.1597 or fig|222.450.peg.5182 or fig|222.450.peg.4161 or fig|222.450.peg.3852 or fig|222.450.peg.3563 or fig|222.450.peg.3556 or fig|222.450.peg.3353 or fig|222.450.peg.3349 or fig|222.450.peg.3076 or fig|222.450.peg.3726.
- H+ + 3-Oxohexanoyl-CoA + NADH <-> NAD+ + (S)-3-Hydroxyhexanoyl-CoA in the cytoplasm. 3-hydroxyacyl-CoA dehydrogenase (3-oxohexanoyl-CoA) (EC 1.1.1.35, 1.1.1.211), encoded by fig|222.450.peg.1282 or fig|222.450.peg.5228 or fig|222.450.peg.3350 or fig|222.450.peg.3031.
- Acetyl-CoA + Hexanoyl-CoA (n-C6:0CoA) <-> 3-Oxooctanoyl-CoA + CoA in the cytoplasm. Acetyl-CoA C-acyltransferase (hexanoyl-CoA) (r) (EC 2.3.1.9), encoded by fig|222.450.peg.3726.
- H+ + 3-Oxooctanoyl-CoA + NADH <-> NAD+ + (S)-3-Hydroxyoctanoyl-CoA in the cytoplasm. 3-hydroxyacyl-CoA dehydrogenase (3-oxooctanoyl-CoA) (EC 1.1.1.35, 1.1.1.211), encoded by fig|222.450.peg.1282 or fig|222.450.peg.5228 or fig|222.450.peg.4162 or fig|222.450.peg.3352 or fig|222.450.peg.3350 or fig|222.450.peg.3031.
- Acetyl-CoA + Octanoyl-CoA (n-C8:0CoA) <-> 3-Oxodecanoyl-CoA + CoA in the cytoplasm. Acetyl-CoA C-acyltransferase (octanoyl-CoA) (r) (EC 2.3.1.9, 2.3.1.16), encoded by fig|222.450.peg.1597 or fig|222.450.peg.5182 or fig|222.450.peg.4161 or fig|222.450.peg.3852 or fig|222.450.peg.3563 or fig|222.450.peg.3556 or fig|222.450.peg.3353 or fig|222.450.peg.3349 or fig|222.450.peg.3076 or fig|222.450.peg.3726.
- H+ + 3-Oxodecanoyl-CoA + NADH <-> NAD+ + (S)-3-Hydroxydecanoyl-CoA in the cytoplasm. 3-hydroxyacyl-CoA dehydrogenase (3-oxodecanoyl-CoA) (EC 1.1.1.35, 1.1.1.211), encoded by fig|222.450.peg.1282 or fig|222.450.peg.5228 or fig|222.450.peg.4162 or fig|222.450.peg.4162 or fig|222.450.peg.3350 or fig|222.450.peg.3031.
- Acetyl-CoA + Decanoyl-CoA (n-C10:0CoA) <-> 3-Oxododecanoyl-CoA + CoA in the cytoplasm. Acetyl-CoA C-acyltransferase (decanoyl-CoA) (r) (EC 2.3.1.9), encoded by fig|222.450.peg.3726.
- H+ + 3-Oxododecanoyl-CoA + NADH <-> NAD+ + (S)-3-Hydroxydodecanoyl-CoA in the cytoplasm. 3-hydroxyacyl-CoA dehydrogenase (3-oxododecanoyl-CoA) (EC 1.1.1.35, 1.1.1.211), encoded by fig|222.450.peg.1282 or fig|222.450.peg.5228 or fig|222.450.peg.4162 or fig|222.450.peg.4162 or fig|222.450.peg.3350 or fig|222.450.peg.3031.
- Acetyl-CoA + Dodecanoyl-CoA (n-C12:0CoA) <-> 3-Oxotetradecanoyl-CoA + CoA in the cytoplasm. Acetyl-CoA C-acyltransferase (dodecanoyl-CoA) (r) (EC 2.3.1.9, 2.3.1.16), encoded by fig|222.450.peg.1597 or fig|222.450.peg.5182 or fig|222.450.peg.4161 or fig|222.450.peg.3852 or fig|222.450.peg.3563 or fig|222.450.peg.3556 or fig|222.450.peg.3353 or fig|222.450.peg.3349 or fig|222.450.peg.3076 or fig|222.450.peg.3726.
- H+ + 3-Oxotetradecanoyl-CoA + NADH <-> NAD+ + (S)-3-Hydroxytetradecanoyl-CoA in the cytoplasm. 3-hydroxyacyl-CoA dehydrogenase (3-oxotetradecanoyl-CoA) (EC 1.1.1.35, 1.1.1.211), encoded by fig|222.450.peg.1282 or fig|222.450.peg.5228 or fig|222.450.peg.4162 or fig|222.450.peg.4162 or fig|222.450.peg.3350 or fig|222.450.peg.3031.
- 2 Acetyl-CoA <-> Acetoacetyl-CoA + CoA in the cytoplasm. Acetyl-CoA C-acetyltransferase (EC 2.3.1.9), encoded by fig|222.450.peg.3726.
- H+ + Acetoacetyl-CoA + NADH <-> (S)-3-Hydroxybutanoyl-CoA + NAD+ in the cytoplasm. 3-hydroxyacyl-CoA dehydrogenase (acetoacetyl-CoA) (EC 1.1.1.35), encoded by fig|222.450.peg.1282 or fig|222.450.peg.5228 or fig|222.450.peg.3350 or fig|222.450.peg.3031 or fig|222.450.peg.4162 or fig|222.450.peg.3713 or fig|222.450.peg.3352.
- (S)-3-Hydroxybutanoyl-CoA <-> H2O + Crotonoyl-CoA in the cytoplasm. 3-hydroxyacyl-CoA dehydratase (3-hydroxybutanoyl-CoA) (EC 4.2.1.150, 4.2.1.17, 4.2.1.55), encoded by fig|222.450.peg.1288 or fig|222.450.peg.1287 or fig|222.450.peg.1287 or fig|222.450.peg.1135 or fig|222.450.peg.1135 or fig|222.450.peg.1135 or fig|222.450.peg.5215 or fig|222.450.peg.5215 or fig|222.450.peg.4162 or fig|222.450.peg.3965 or fig|222.450.peg.3965 or fig|222.450.peg.3352 or fig|222.450.peg.3350 or fig|222.450.peg.3334 or fig|222.450.peg.2926.
- FADH2 + Crotonoyl-CoA -> Butanoyl-CoA + FAD in the cytoplasm. Acyl-CoA dehydrogenase (butanoyl-CoA), encoded by fig|222.450.peg.4353.
- Butanoyl-CoA + FAD -> FADH2 + Crotonoyl-CoA in the cytoplasm. Acyl-CoA dehydrogenase (butanoyl-CoA) (EC 1.3.99.3, 1.3.8.1, 1.3.99.-, 1.3.3.6, 1.3.8.7), encoded by fig|222.450.peg.4353 or fig|222.450.peg.3073.
- Acetyl-CoA + Oxalate <-> Acetate + Oxalyl-CoA in the cytoplasm. Acetyl-CoA:oxalate CoA-transferase, encoded by fig|222.450.peg.1283.

Subsystem: Membrane Lipid Metabolism